Carotenoid biosynthesis in an organism or community that the file does not name
Subsystem of miCZ_H (jdtibochab/sensitivityAnalysis), a genome-scale metabolic model of an organism or community that the file does not name. It holds 27 reactions and 13 genes.

1. alpha-carotene hydroxylase (zeinoxanthin forming), EC 1.14.13.-
   alpha-Carotene + H+ + NADPH + O2 => H2O + NADP+ + Zeinoxanthin  (thylakoid)
   Genes: maker_Scaffold_1824-augustus-gene-0.9
   Note: No references. Predicted to be in the thylakoid lumen based on homology model. Gene match with C. variabilis. Reaction from C. reinhardtii.

2. zeinoxanthin hydroxylase, EC 1.14.99.45
   H+ + NADPH + O2 + Zeinoxanthin => H2O + Lutein + NADP+  (thylakoid)
   Genes: (augustus_masked_Scaffold_777-abinit-gene-0.7) or (maker_Scaffold_648-augustus-gene-0.90) or (maker_Scaffold_67-augustus-gene-0.72)
   Note: No references. Possibly missing second gene. Predicted to be in the thylakoid lumen based on homology model and subcellular prediction methods. Gene match with C. variabilis. Reaction from C. reinhardtii.

3. lutein hydroxylase
   H+ + Lutein + NADPH + O2 <=> H2O + Loroxanthin + NADP+  (thylakoid)
   Note: Watanabe et al. describe the effects of cold acclimation on the zeta-carotene desaturase enzyme, and also the yields of alpha-carotene, lutein, beta-carotene, zeaxanthin, violaxanthin and neoxanthin in Chlorella vulgaris. Predicted to be in the thylakoid lumen based on homology model. Reaction from C. reinhardtii.

4. alpha-carotene hydroxylase (alpha-cryptoxanthin forming), EC 1.14.99
   alpha-Carotene + H+ + NADPH + O2 => alpha-Cryptoxanthin + H2O + NADP+  (thylakoid)
   Genes: (augustus_masked_Scaffold_777-abinit-gene-0.7) or (maker_Scaffold_648-augustus-gene-0.90) or (maker_Scaffold_67-augustus-gene-0.72)
   Note: No references. Possibly missing second gene. Predicted to be in the thylakoid lumen based on homology model and subcellular prediction methods. Gene match with C. variabilis. Reaction from C. reinhardtii.

5. cryptoxanthin hydroxylase, EC 1.14.99.45
   alpha-Cryptoxanthin + H+ + NADPH + O2 => H2O + Lutein + NADP+  (thylakoid)
   Genes: maker_Scaffold_1824-augustus-gene-0.9
   Note: No references. Predicted to be in the thylakoid lumen based on homology model. Gene match with C. variabilis. Reaction from C. reinhardtii.

6. lycopene cyclase (beta-carotene producing), EC 1.14.-.-
   gamma-Carotene <=> beta-Carotene  (thylakoid)
   Genes: maker_Scaffold_308-augustus-gene-0.94
   Note: Cui et al. describe this pathway in C. variabilis and other eukaryotic algae. Predicted to be in the chloroplast based on homology model, literature, and subcellular prediction methods. Gene match with C. subellipsoidea and C. variabilis. Reaction from C. reinhardtii.

7. beta-carotene hydroxylase, EC 1.14.13.-
   beta-Carotene + H+ + NADPH + O2 <=> beta-Cryptoxanthin + H2O + NADP+  (thylakoid)
   Genes: maker_Scaffold_1824-augustus-gene-0.9
   Note: No references. Predicted to be in the thylakoid lumen based on homology model. Gene match with C. variabilis. Reaction from C. reinhardtii.

8. beta-Cryptoxanthin hydroxylase, EC 1.14.13.-
   beta-Cryptoxanthin + H+ + NADPH + O2 <=> H2O + NADP+ + Zeaxanthin  (thylakoid)
   Genes: maker_Scaffold_1824-augustus-gene-0.9
   Note: No references. Predicted to be in the thylakoid lumen based on homology model. Gene match with C. variabilis. Reaction from C. reinhardtii.

9. antheraxanthin:ascorbate oxidoreductase, EC 1.10.99.3
   Antheraxanthin + Ascorbate <=> Dehydroascorbate + H2O + Zeaxanthin  (thylakoid)
   Genes: genemark_Scaffold_608-abinit-gene-0.22
   Note: Goss et al. describe the violaxanthin cycle in Chlorella vulgaris. According to Goss, these epoxidation and de-epoxidation reactions are catalyzed by enzymes "located at the stromal side of the thylakoid membrane." This is supported also by subcellular prediction methods and the homology model. Gene match with C. variabilis. Reaction from C. reinhardtii.

10. violaxanthin:ascorbate oxidoreductase, EC 1.10.99.3
   Ascorbate + Violaxanthin <=> Antheraxanthin + Dehydroascorbate + H2O  (thylakoid)
   Genes: genemark_Scaffold_608-abinit-gene-0.22
   Note: Goss et al. describe the violaxanthin cycle in Chlorella vulgaris. According to Goss, these epoxidation and de-epoxidation reactions are catalyzed by enzymes "located at the stromal side of the thylakoid membrane." This is supported also by subcellular prediction methods and the homology model. Gene match with C. variabilis. Reaction from C. reinhardtii.

11. antheraxanthin,NADH:oxygen oxidoreductase, EC 1.14.13.90
   Antheraxanthin + H+ + NADPH + O2 => H2O + NADP+ + Violaxanthin  (thylakoid)
   Genes: maker_Scaffold_198-snap-gene-0.165
   Note: Goss et al. describe the violaxanthin cycle in Chlorella vulgaris. According to Goss, these epoxidation and de-epoxidation reactions are catalyzed by enzymes "located at the stromal side of the thylakoid membrane." This is supported also by subcellular prediction methods and the homology model. Gene match with C. variabilis. Reaction from C. reinhardtii.

12. neoxanthin synthase, EC 5.3.99.9
   Violaxanthin <=> Neoxanthin  (thylakoid)
   Genes: (maker_Scaffold_308-augustus-gene-0.94) or (maker_Scaffold_143-augustus-gene-0.218)
   Note: Watanabe et al. describe the effects of cold acclimation on the zeta-carotene desaturase enzyme, and also the yields of alpha-carotene, lutein, beta-carotene, zeaxanthin, violaxanthin and neoxanthin in Chlorella vulgaris. Predicted to be in the thylakoid lumen based on homology model. Gene match with C. variabilis. Reaction from C. reinhardtii.

13. zeaxanthin,NADH:oxygen oxidoreductase, EC 1.14.13.90
   H+ + NADPH + O2 + Zeaxanthin => Antheraxanthin + H2O + NADP+  (thylakoid)
   Genes: maker_Scaffold_198-snap-gene-0.165
   Note: Goss et al. describe the violaxanthin cycle in Chlorella vulgaris. According to Goss, these epoxidation and de-epoxidation reactions are catalyzed by enzymes "located at the stromal side of the thylakoid membrane." This is supported also by subcellular prediction methods and the homology model. Gene match with C. variabilis. Reaction from C. reinhardtii.

14. beta-carotene ketolase
   beta-Carotene + O2 <=> Echinenone + H2O  (thylakoid)
   Genes: maker_Scaffold_1065-augustus-gene-0.34
   Note: No references. Possibly missing second gene. Predicted to be in the thylakoid lumen based on homology model and subcellular prediction methods. Gene match with C. variabilis. Reaction from C. reinhardtii.

15. phytoene synthase, EC 2.5.1.32
   2 Geranylgeranyl diphosphate => 2 H+ + Phytoene + 2 Diphosphate  (chloroplast)
   Genes: maker_Scaffold_13-augustus-gene-0.157
   Note: No references. Predicted to be in the chloroplast based on homology model. Gene match with C. variabilis. Reaction from C. reinhardtii.

16. phytoene desaturase (1), EC 1.14.99.-
   Phytoene + oxidized plastoquinone <=> Phytofluene + reduced plastoquinone  (chloroplast)
   Genes: maker_Scaffold_134-augustus-gene-0.159
   Note: No references. Predicted to be in the chloroplast based on homology model and subcellular prediction methods. Gene match with C. variabilis. Reaction from C. reinhardtii.

17. phytoene desaturase (2), EC 1.14.99.-
   Phytofluene + oxidized plastoquinone <=> reduced plastoquinone + zeta-Carotene  (chloroplast)
   Genes: maker_Scaffold_134-augustus-gene-0.159
   Note: No references. Predicted to be in the chloroplast based on homology model and subcellular prediction methods. Gene match with C. variabilis. Reaction from C. reinhardtii.

18. Neurosporene oxidoreductase, EC 1.14.99.30
   Neurosporene + O2 + reduced plastoquinone <=> 2 H2O + Lycopene + oxidized plastoquinone  (chloroplast)
   Genes: maker_Scaffold_134-augustus-gene-0.159
   Note: Watanabe et al. describe the effects of cold acclimation on the zeta-carotene desaturase enzyme, and also the yields of alpha-carotene, lutein, beta-carotene, zeaxanthin, violaxanthin and neoxanthin in Chlorella vulgaris. Predicted to be in the chloroplast based on homology model and subcellular prediction methods. Gene match with C. variabilis. Reaction from C. reinhardtii.

19. lycopene cyclase (delta-carotene producing), EC 1.14.-.-
   Lycopene <=> delta-Carotene  (chloroplast)
   Genes: maker_Scaffold_143-augustus-gene-0.218
   Note: Cui et al. describe this pathway in C. variabilis and other eukaryotic algae. Predicted to be in the chloroplast based on homology model, literature, and subcellular prediction methods. Gene match with C. subellipsoidea and C. variabilis. Reaction from C. reinhardtii.

20. lycopene cyclase (alpha-carotene producing), EC 1.14.-.-
   delta-Carotene <=> alpha-Carotene  (chloroplast)
   Genes: maker_Scaffold_308-augustus-gene-0.94
   Note: Cui et al. describe this pathway in C. variabilis and other eukaryotic algae. Predicted to be in the chloroplast based on homology model, literature, and subcellular prediction methods. Gene match with C. subellipsoidea and C. variabilis. Reaction from C. reinhardtii.

21. lycopene cyclase (epsilon-carotene producing), EC 1.14.-.-
   delta-Carotene <=> epsilon-Carotene  (chloroplast)
   Genes: maker_Scaffold_143-augustus-gene-0.218
   Note: Cui et al. describe this pathway in C. variabilis and other eukaryotic algae. Predicted to be in the chloroplast based on homology model, literature, and subcellular prediction methods. Gene match with C. subellipsoidea and C. variabilis. Reaction from C. reinhardtii.

22. lycopene cyclase (gamma-carotene producing), EC 1.14.-.-
   Lycopene <=> gamma-Carotene  (chloroplast)
   Genes: maker_Scaffold_308-augustus-gene-0.94
   Note: Cui et al. describe this pathway in C. variabilis and other eukaryotic algae. Predicted to be in the chloroplast based on homology model, literature, and subcellular prediction methods. Gene match with C. subellipsoidea and C. variabilis. Reaction from C. reinhardtii.

23. zeta-carotene desaturase, EC 1.14.99.30
   O2 + reduced plastoquinone + zeta-Carotene <=> 2 H2O + Neurosporene + oxidized plastoquinone  (chloroplast)
   Genes: maker_Scaffold_134-augustus-gene-0.159
   Note: Watanabe et al. describe the effects of cold acclimation on the zeta-carotene desaturase enzyme, and also the yields of alpha-carotene, lutein, beta-carotene, zeaxanthin, violaxanthin and neoxanthin in Chlorella vulgaris. Predicted to be in the chloroplast based on homology model and subcellular prediction methods. Gene match with C. variabilis. Reaction from C. reinhardtii.

24. 9-cis-violaxanthin synthesis
   Violaxanthin => 9-cis-violaxanthin  (cytoplasm)
   Note: Bajguz shows that Chlorella vulgaris can synthesize abscisic acid. This reaction is necessary for abscisic acid production. No gene match. Reaction may be spontaneous. Reaction info from KEGG.

25. 9-cis-violaxanthin dioxygenase, EC 1.13.11.51
   O2 + 9-cis-violaxanthin => Xanthoxin + C25-Epoxy-apo-aldehyde  (cytoplasm)
   Genes: maker_Scaffold_64-snap-gene-0.292
   Note: Bajguz shows that Chlorella vulgaris can synthesize abscisic acid. This reaction is necessary for abscisic acid production. Gene matches with C. variabilis, C. subellipsoidea, and C. reinhardtii. Reaction info from KEGG and EMBL-EBI.

26. xanthoxin dehydrogenase, EC 1.1.1.288
   NAD+ + Xanthoxin => H+ + NADH + Abscisic aldehyde  (cytoplasm)
   Genes: genemark_Scaffold_1863-abinit-gene-0.6
   Note: Bajguz shows that Chlorella vulgaris can synthesize abscisic acid. This reaction is necessary for abscisic acid production. Gene matches with C. variabilis. Reaction info from KEGG and EMBL-EBI.

27. abscisic-aldehyde oxidase, EC 1.2.3.14
   H2O + O2 + Abscisic aldehyde => H+ + Hydrogen peroxide + Abscisate  (cytoplasm)
   Note: Bajguz shows that Chlorella vulgaris can synthesize abscisic acid. This reaction is necessary for abscisic acid production. No gene match. Reaction info from KEGG and EMBL-EBI.